Anthocyanin biosynthesis in Limosilactobacillus reuteri
Subsystem of Lactobacillus reuteri strain 111v (Tjmoutinho/Lactobacillus), a genome-scale metabolic model of Limosilactobacillus reuteri. It holds 6 reactions and 1 gene.
The model file names no subsystems; reactions are grouped by the subsystem or pathway that their identifiers have in BiGG, VMH, KEGG or MetaCyc, so a group may be only a fragment of its pathway.

reaction | equation | compartment | EC | gene rule | PMID
rxn07670_c: hydroxycinnamoyl-CoA:anthocyanidin 3,5-diglucoside 5-O-glucoside-6'''-O-hydroxycinnamoyltransferase | 4-Coumaroyl-CoA + Pelargonin <-> CoA + Pelargonidin 3-O-beta-D-glucoside 5-O-(6-coumaroyl-beta-D-glucoside) | cytosol | 2.3.1.153 | 1598_._329_._peg_._2074 | -
rxn07721_c: hydroxycinnamoyl-CoA:anthocyanidin 3,5-diglucoside 5-O-glucoside-6'''-O-hydroxycinnamoyltransferase | Caffeoyl-CoA + Cyanin <-> CoA + Cyanidin 3-glucoside 5-caffeoylglucoside | cytosol | 2.3.1.153 | 1598_._329_._peg_._2074 | -
rxn07734_c: hydroxycinnamoyl-CoA:anthocyanidin 3,5-diglucoside 5-O-glucoside-6'''-O-hydroxycinnamoyltransferase | Caffeoyl-CoA + Delphin <-> CoA + Delphinidin 3-glucoside 5-caffoyl-glucoside | cytosol | 2.3.1.153 | 1598_._329_._peg_._2074 | -
rxn07673_c: hydroxycinnamoyl-CoA:anthocyanidin 3,5-diglucoside 5-O-glucoside-6'''-O-hydroxycinnamoyltransferase | 4-Coumaroyl-CoA + Delphin <-> CoA + Delphinidin 3-O-beta-D-glucoside 5-O-(6-coumaroyl-beta-D-glucoside) | cytosol | 2.3.1.153 | 1598_._329_._peg_._2074 | -
rxn07720_c: hydroxycinnamoyl-CoA:anthocyanidin 3,5-diglucoside 5-O-glucoside-6'''-O-hydroxycinnamoyltransferase | Caffeoyl-CoA + Pelargonin <-> CoA + Pelargonidin 3-glucoside 5-caffeoylglucoside | cytosol | 2.3.1.153 | 1598_._329_._peg_._2074 | -
rxn07672_c: hydroxycinnamoyl-CoA:anthocyanidin 3,5-diglucoside 5-O-glucoside-6'''-O-hydroxycinnamoyltransferase | 4-Coumaroyl-CoA + Cyanin <-> CoA + Cyanidin 3-O-beta-D-glucoside 5-O-(6-coumaroyl-beta-D-glucoside) | cytosol | 2.3.1.153 | 1598_._329_._peg_._2074 | -